Folate biosynthesis in Pseudoglutamicibacter albus
Subsystem of 98671.20 (emmamglass/ProbioticsAndWomensHealth), a genome-scale metabolic model of Pseudoglutamicibacter albus. It holds 13 reactions and 14 genes.
The model file names no subsystems; reactions are grouped by the subsystem or pathway that their identifiers have in BiGG, VMH, KEGG or MetaCyc, so a group may be only a fragment of its pathway.
Gene identifiers with a prefix, such as fva:FV113G1_34140, appear to be sequence matches in KEGG and can belong to other species.

- H2O + GTP => Formamidopyrimidine nucleoside triphosphate + H+ in the cytosol. Gtp 8,9-Hydrolase (EC 3.5.4.16), encoded by fva:FV113G1_34140 or krs:EQG70_14350.
- H2O + Formamidopyrimidine nucleoside triphosphate <=> Formate + 2,5-Diaminopyrimidine nucleoside triphosphate + H+ in the cytosol. Formamidopyrimidine Nucleoside Triphosphate Amidohydrolase (EC 3.5.4.16), encoded by fva:FV113G1_34140 or krs:EQG70_14350.
- 2,5-Diaminopyrimidine nucleoside triphosphate <=> 2,5-Diamino-6-(5'-triphosphoryl-3',4'-trihydroxy-2'-oxopentyl)- amino-4-oxopyrimidine in the cytosol. 2,5-Diaminopyrimidine Nucleoside Triphosphate Mutase (EC 3.5.4.16), encoded by fva:FV113G1_34140 or krs:EQG70_14350.
- 2,5-Diamino-6-(5'-triphosphoryl-3',4'-trihydroxy-2'-oxopentyl)- amino-4-oxopyrimidine => 7,8-Dihydroneopterin 3'-triphosphate + H2O in the cytosol. 2-Amino-4-Hydroxy-6-(Erythro-1,2,3-Trihydroxypropyl) Dihydropteridine Triphosphate Hydrolase (EC 3.5.4.16), encoded by fva:FV113G1_34140 or krs:EQG70_14350.
- 3 H2O + 7,8-Dihydroneopterin 3'-triphosphate => 3 Phosphate + 2 H+ + Dihydroneopterin in the cytosol. 2-Amino-4-Hydroxy-6-(Erythro-1,2,3-Trihydroxypropyl) Dihydropteridine Triphosphate Phosphohydrolase (Alkaline Optimum) (EC 3.1.3.1), encoded by csx:CSING_12980 or dsl:Dacsa_0724 or ske:Sked_03560.
- Dihydroneopterin <=> Glycolaldehyde + 6-hydroxymethyl dihydropterin in the cytosol. Dihydroneopterin Aldolase (EC 4.1.2.25), encoded by cum:NI26_00725.
- ATP + 6-hydroxymethyl dihydropterin <=> 2-Amino-4-hydroxy-6-hydroxymethyl-7-8-dihydropteridinediphosphate + AMP + 2 H+ in the cytosol. 2-amino-4-hydroxy-6-hydroxymethyldihydropteridine diphosphokinase (EC 2.7.6.3), encoded by cig:E7741_00310.
- ABEE + 2-Amino-4-hydroxy-6-hydroxymethyl-7-8-dihydropteridinediphosphate => Dihydropteroate + PPi in the cytosol. (2-amino-4-hydroxy-7,8-dihydropteridin-6-yl)methyl-diphosphate:4-aminobenzoate 2-amino-4-hydroxydihydropteridine-6-methenyltransferase (EC 2.5.1.15), encoded by nae:BHE16_07780.
- ABEE + 6-hydroxymethyl dihydropterin <=> H2O + Dihydropteroate in the cytosol. 2-Amino-4-hydroxy-6-hydroxymethyl-7,8-dihydropteridine:4- (EC 2.5.1.15), encoded by nae:BHE16_07780.
- ATP + L-Glutamate + Dihydropteroate => ADP + Phosphate + H+ + Dihydrofolate in the cytosol. 7,8-dihydrofolate synthetase (EC 6.3.2.12, 6.3.2.17), encoded by nae:BHE16_02065.
- Chorismate + L-Glutamine <=> L-Glutamate + ADC in the cytosol. Aminodeoxychorismate Synthase (EC 2.6.1.85), encoded by gcr:GcLGCM259_0023 or rha:RHA1_ro06665 or are:AL755_20565.
- ADC => ABEE + Pyruvate + H+ in the cytosol. Aminodeoxychorismate Lyase (EC 4.1.3.38), encoded by nae:BHE16_10505.
- H2O + GTP => 8-amino-2,12,12-trihydroxy-4,4a,5a,6,9,10,11,11a,12,12a-decahydro-[1,3,2]dioxaphosphinino[4',5':5,6]pyrano[3,2-g]pteridine 2-oxide + PPi + H+ in the cytosol. Molybdenum Cofactor Biosynthesis Protein 1 (EC 4.1.99.18), encoded by tro:trd_1041.

Genes: cum:NI26_00725, fva:FV113G1_34140, krs:EQG70_14350, nae:BHE16_10505, gcr:GcLGCM259_0023, rha:RHA1_ro06665, are:AL755_20565, csx:CSING_12980, dsl:Dacsa_0724, ske:Sked_03560, cig:E7741_00310, tro:trd_1041, nae:BHE16_07780, nae:BHE16_02065